Caprolactam degradation in Rhodospirillum photometricum DSM 122
Subsystem of Path2Models BMID000000140490, a genome-scale metabolic model of Rhodospirillum photometricum DSM 122. It holds 2 reactions and 3 genes.
The model assigns no subsystems; reactions are grouped by the KEGG pathway of their KEGG reaction, so a group may be only a fragment of its pathway. Arrows are two-way because the pipeline did not curate directions.

1. (3S)-3-hydroxyacyl-CoA hydro-lyase (MNXR60329_i), EC 4.2.1.17
   H2O + 2,3-didehydroadipoyl-CoA ⇌ 3-hydroxyadipyl-CoA  (intracellular)
   Genes: RSPPHO_01357 or RSPPHO_02033
   KEGG R06942

2. (S)-3-hydroxyacyl-CoA:NAD+ oxidoreductase (MNXR60328_i), EC 1.1.1.157, 1.1.1.35
   H(+) + NADH(2-) + 3-oxoadipyl-CoA(5-) ⇌ 3-hydroxyadipyl-CoA + NAD(+)  (intracellular)
   Genes: RSPPHO_00646
   KEGG R06941